One subsystem of Path2Models BMID000000142643, a genome-scale metabolic model of Nostoc sp. (strain ATCC 29411 / PCC 7524): 1 reaction and 3 genes.
The model assigns no subsystems; reactions are grouped by the KEGG pathway of their KEGG reaction, so a group may be only a fragment of its pathway. Arrows are two-way because the pipeline did not curate directions.

reaction | equation | compartment | EC | gene rule | PMID
L-tyrosine:2-oxoglutarate aminotransferase | 2-oxoglutarate + L-tyrosine zwitterion <=> 3-(4-hydroxyphenyl)pyruvate + L-glutamate | intracellular | 2.6.1.1, 2.6.1.5, 2.6.1.57, 2.6.1.9 | Nos7524_4807 or Nos7524_2289 or Nos7524_5477 | -

Genes: Nos7524_4807, Nos7524_2289, Nos7524_5477

Subsystem: Novobiocin biosynthesis